# Mycolic acid biosynthesis - Campylobacter fetus subsp. testudinum 03-427
KEGG pathway camp00074
Organism: Campylobacter fetus subsp. testudinum 03-427 (Prokaryotes > Bacteria > Campylobacterota > Campylobacter)
Projected from a reference pathway through KEGG orthologs, so not all of it need apply to this organism.
Class: Metabolism > Lipid metabolism

Reactions
* Malonyl-CoA + Acyl-carrier protein => Malonyl-[acyl-carrier protein]. Malonyl-CoA + Acyl-carrier protein <=> CoA + Malonyl-[acyl-carrier protein] (R01626, EC 2.3.1.39). Catalysed by [acyl-carrier-protein] S-malonyltransferase: fabD (CFT03427_1476).
* Apo-[acyl-carrier protein] => Acyl-carrier protein. CoA + Apo-[acyl-carrier protein] <=> Adenosine 3',5'-bisphosphate + Acyl-carrier protein (R01625, EC 2.7.8.7). Catalysed by holo-[acyl-carrier protein] synthase: acpS (CFT03427_0915).

Other genes on the map
* acpP1 (CFT03427_1326): acyl carrier protein [K02078]
